Pathway: Tyrosine metabolism - Agrobacterium sp. RAC06
KEGG pathway agc00350
Organism: Agrobacterium sp. RAC06 (Prokaryotes > Bacteria > Alphaproteobacteria > Agrobacterium)
Projected from a reference pathway through KEGG orthologs, so not all of it need apply to this organism.
Class: Metabolism > Amino acid metabolism

## Reactions
* L-Tyrosine <=> 3-(4-Hydroxyphenyl)pyruvate. L-Tyrosine + 2-Oxoglutarate <=> 3-(4-Hydroxyphenyl)pyruvate + L-Glutamate (R00734, EC 2.6.1.1, 2.6.1.57, 2.6.1.9). Catalysed by aspartate aminotransferase: BSY240_4392; histidinol-phosphate aminotransferase: BSY240_1322, hisC (BSY240_3057), hisC (BSY240_3198); aromatic-amino-acid transaminase: BSY240_2239.
* 3-Fumarylpyruvate => Pyruvate + Fumarate. 3-Fumarylpyruvate + H2O <=> Fumarate + Pyruvate (R01085, EC 3.7.1.20). Catalysed by fumarylpyruvate hydrolase: BSY240_3954.
* 2,4-Dihydroxyhept-2-enedioate => Succinate semialdehyde. Succinate semialdehyde + Pyruvate <=> 2,4-Dihydroxyhept-2-enedioate (R01647, EC 4.1.2.52). Catalysed by 4-hydroxy-2-oxoheptanedioate aldolase: BSY240_4079.
* Succinate semialdehyde => Succinate. Succinate semialdehyde + NAD+ + H2O <=> Succinate + NADH + H+ (R00713, EC 1.2.1.16). Catalysed by succinate-semialdehyde dehydrogenase / glutarate-semialdehyde dehydrogenase: BSY240_3449.
* Succinate semialdehyde => Succinate. Succinate semialdehyde + NADP+ + H2O <=> Succinate + NADPH + H+ (R00714, EC 1.2.1.16, 1.2.1.79). Catalysed by succinate-semialdehyde dehydrogenase / glutarate-semialdehyde dehydrogenase: BSY240_3449.
* 3,4-Dihydroxyphenylethyleneglycol <=> 3,4-Dihydroxymandelaldehyde. 3,4-Dihydroxyphenylethyleneglycol + NAD+ <=> 3,4-Dihydroxymandelaldehyde + NADH + H+ (R04880, EC 1.1.1.1). Catalysed by alcohol dehydrogenase: BSY240_153; S-(hydroxymethyl)glutathione dehydrogenase / alcohol dehydrogenase: BSY240_476; alcohol dehydrogenase, propanol-preferring: BSY240_1869.
